D-galactosamine and N-acetyl-D-galactosamine degradation in an organism or community that the file does not name
Subsystem of output_pathwaytools_HS (PaulineGHG/aucomana), a genome-scale metabolic model of an organism or community that the file does not name. It holds 3 reactions and 5 genes.

- H2O + N-acetyl-D-galactosamine 6-phosphate -> D-galactosamine 6-phosphate + acetate in the cytosol. N-acetylglucosamine-6-phosphate deacetylase, encoded by (CP000802_1_3327) or (CP000802_1_0720).
- D-tagatofuranose 6-phosphate + ATP -> H+ + D-tagatofuranose 1,6-bisphosphate + ADP in the cytosol. putative tagatose-6-phosphate kinase, encoded by CP000802_1_2221.
- D-tagatofuranose 1,6-bisphosphate -> glycerone phosphate + D-glyceraldehyde 3-phosphate in the cytosol. D-tagatose-bisphosphate aldolase, class II, non-catalytic subunit, encoded by (CP000802_1_3329) or (CP000802_1_3322).

Genes: CP000802_1_3327, CP000802_1_0720, CP000802_1_3329, CP000802_1_3322, CP000802_1_2221